Fructose and mannose metabolism in Escherichia coli P0298942 6
Subsystem of AGORA2 Escherichia coli P0298942 6, a genome-scale metabolic model of Escherichia coli P0298942 6, version 2.01. It holds 18 reactions and 17 genes.

1. D-Fructose 1-Phosphate D-Glyceraldehyde-3-Phosphate-Lyase, EC 4.1.2.13
   D-Fructose 1-phosphate <=> Dihydroxyacetone phosphate + D-Glyceraldehyde  (cytosol)
   Genes: ECP02989426_RS17285
   Rhea 30854; KEGG R02568; MetaNetX MNXR99460

2. L-fuculose 1-phosphate aldolase, EC 4.1.2.17
   L-Fuculose 1-phosphate <=> Dihydroxyacetone phosphate + (S)-lactaldehyde  (cytosol)
   Genes: ECP02989426_RS16635
   MetaNetX MNXR82812

3. Rhamnulose-1-phosphate aldolase, EC 4.1.2.19
   L-Rhamnulose 1-phosphate <=> Dihydroxyacetone phosphate + (S)-lactaldehyde  (cytosol)
   Genes: ECP02989426_RS22955
   MetaNetX MNXR84117

4. L-fucose isomerase, EC 5.3.1.25
   L-fucose <=> L-fuculose  (cytosol)
   Genes: ECP02989426_RS16665
   MetaNetX MNXR2192

5. L-fuculokinase, EC 2.7.1.51
   ATP + L-fuculose => ADP + L-Fuculose 1-phosphate + H+  (cytosol)
   Genes: ECP02989426_RS16670
   MetaNetX MNXR2193

6. Hexokinase (D-Mannose:ATP), EC 2.7.1.1, 2.7.1.7
   ATP + D-Mannose => ADP + H+ + D-Mannose 6-phosphate  (cytosol)
   Rhea 11031; KEGG R01326; MetaNetX MNXR95795

7. Mannose-6-Phosphate Isomerase, EC 5.3.1.8
   D-Mannose 6-phosphate <=> D-Fructose 6-phosphate  (cytosol)
   Genes: ECP02989426_RS10455 or ECP02989426_RS12595 or ECP02989426_RS12885
   KEGG R01819; MetaNetX MNXR101382

8. mannitol-1-phosphate 5-dehydrogenase, EC 1.1.1.17
   D-Mannitol 1-phosphate + NAD+ <=> D-Fructose 6-phosphate + H+ + NADH  (cytosol)
   Genes: ECP02989426_RS21340
   MetaNetX MNXR83262

9. sorbitol-6-phosphate dehydrogenase, EC 1.1.1.140
   NAD+ + D-Sorbitol 6-phosphate <=> D-Fructose 6-phosphate + H+ + NADH  (cytosol)
   Genes: ECP02989426_RS16125
   MetaNetX MNXR84172

10. Phosphomannomutase, EC 5.4.2.8
   D-Mannose 1-phosphate <=> D-Mannose 6-phosphate  (cytosol)
   Genes: ECP02989426_RS12880
   Rhea 11143; KEGG R01818; MetaNetX MNXR101729

11. Mannose-1-Phosphate Guanylyltransferase (GDP), EC 2.7.7.22
   GDP + H+ + D-Mannose 1-phosphate => GDP-alpha-D-mannose(2-) + phosphate  (cytosol)
   Genes: ECP02989426_RS12885 or ECP02989426_RS12595
   Rhea 12908; KEGG R00883; MetaNetX MNXR101376

12. GDP-D-Mannose Dehydratase, EC 4.2.1.47
   GDP-alpha-D-mannose(2-) => GDP-4-dehydro-6-deoxy-alpha-D-mannose(2-) + H2O  (cytosol)
   Genes: ECP02989426_RS12905
   Rhea 23823; KEGG R00888; MetaNetX MNXR100377

13. GDP-L-Fucose Synthase, EC 1.1.1.271
   GDP-4-dehydro-6-deoxy-alpha-D-mannose(2-) + H+ + NADPH => GDP-L-fucose(2-) + NADP+  (cytosol)
   Genes: ECP02989426_RS12900
   Rhea 18888; KEGG R05692; MetaNetX MNXR100108

14. Alpha-galactosidase (EC 3.2.1.22)
   H2O + mannotriose (beta-1,4) <=> D-Galactose + Melibiose  (cytosol)
   Genes: ECP02989426_RS24110
   MetaNetX MNXR79744

15. L-rhamnose isomerase, EC 5.3.1.14
   L-Rhamnose <=> L-Rhamnulose  (cytosol)
   Genes: ECP02989426_RS22960
   MetaNetX MNXR4630

16. rhamnulokinase, EC 2.7.1.5
   ATP + L-Rhamnulose => ADP + H+ + L-Rhamnulose 1-phosphate  (cytosol)
   Genes: ECP02989426_RS22965
   MetaNetX MNXR4631

17. xylose isomerase, EC 5.3.1.5
   D-glucose <=> D-Fructose  (cytosol)
   Genes: ECP02989426_RS21115
   MetaNetX MNXR93649

18. Hexokinase (D-Fructose:ATP), EC 2.7.1.1, 2.7.1.4
   ATP + D-Fructose => ADP + D-Fructose 6-phosphate + H+  (cytosol)
   KEGG R00867; MetaNetX MNXR100614